352 (emmaatlls/git_repository_emma): Carbohydrates and related molecules
Organism: an organism or community that the file does not name
10 reactions and 7 genes.
The model file names no subsystems; reactions are grouped by the subsystem or pathway that their identifiers have in BiGG, VMH, KEGG or MetaCyc, so a group may be only a fragment of its pathway.

reaction | equation | compartment | EC | gene rule | PMID
ALDD3: Aldehyde dehydrogenase  propanal  NAD | H2O + NAD+ + Propanal -> 2 H+ + NADH + Propionate (n-C3:0) | cytosol | - | HDIOOA_01152 or HDIOOA_02970 | -
ALDD31_1: Aldehyde dehydrogenase  aminoacetaldehyde  NAD | Aminoacetaldehyde C2H5NO + H2O + NAD+ -> Glycine + 2 H+ + NADH | cytosol | - | HDIOOA_01152 or HDIOOA_02970 | -
ALDD4x: Aldehyde dehydrogenase  methylmalonate semialdehyde  NAD | H2O + S Methylmalonate semialdehyde + NAD+ -> 2 H+ + Methylmalonate + NADH | cytosol | - | HDIOOA_01152 or HDIOOA_02970 | -
ALDD5: Aldehyde dehydrogenase  pentanal  NAD | H2O + NAD+ + Pentanal -> 2 H+ + NADH + Pentanoate | cytosol | 1.2.1.19, 1.2.1.24, 1.2.1.3 | HDIOOA_01152 or HDIOOA_02970 | -
ALDD6: Aldehyde dehydrogenase  hexanal  NAD | H2O + Hexanal + NAD+ -> 2 H+ + Hexanoate (n-C6:0) + NADH | cytosol | 1.2.1.3, 1.2.1.36, 1.2.1.48, 1.2.1.5 | HDIOOA_01152 or HDIOOA_02970 | -
FORAMD | Formamide + H2O -> Formate + Ammonium | cytosol | 3.5.1.49 | HDIOOA_03472 or HDIOOA_04343 | -
GALCTD_1: Galactarate dehydratase | D Galactarate -> 5 Dehydro 4 deoxy D glucarate + H2O | cytosol | 4.2.1.42 | HDIOOA_01024 | -
D4DGCD: 5 dehydro 4 deoxyglucarate dehydratase | 5 Dehydro 4 deoxy D glucarate + H+ -> 2 5 Dioxopentanoate + CO2 + H2O | cytosol | - | - | -
GLCRD_1: Glucarate dehydratase | D-Glucarate -> 5 Dehydro 4 deoxy D glucarate + H2O | cytosol | 4.2.1.40 | HDIOOA_01031 | -
TARTDC: Tartrate decarboxylase | H+ + L-tartrate -> CO2 + (R)-Glycerate | cytosol | 4.1.1.73 | HDIOOA_04300 | -

Genes: HDIOOA_01152, HDIOOA_02970, HDIOOA_03472, HDIOOA_04343, HDIOOA_01024, HDIOOA_01031, HDIOOA_04300